One subsystem of blankName (saracardoso/Metabolic_Models), a genome-scale metabolic model of Homo sapiens: 73 reactions and 92 genes.

1. MAR01644, EC 4.2.1.107
   3alpha,7alpha,12alpha-trihydroxy-5beta-cholest-24-enoyl-CoA + H2O -> (24R,25R)3alpha,7alpha,12alpha,24-tetrahydroxy-5beta-cholestanoyl-CoA  (mitochondria)
   Genes: ACAA1 and EHHADH and HSD17B4
   Evidence: PMID 10709654

2. MAR01651, EC 1.1.1.35, 1.1.1.211
   (24R,25R)3alpha,7alpha,12alpha,24-tetrahydroxy-5beta-cholestanoyl-CoA + NAD+ <-> 3alpha,7alpha,12alpha-trihydroxy-5beta-24-oxocholestanoyl-CoA + H+ + NADH  (mitochondria)
   Genes: HSD17B10 and HADHA and HADH
   Evidence: PMID 10709654

3. MAR01920, EC 3.1.6.2
   cholesterol-sulfate + H2O -> cholesterol + H+ + sulfate  (cytosol)
   Genes: STS
   Evidence: PMID 1606923, 10049998

4. MAR01924
   cholesterol + STAR -> cholesterol-STAR  (cytosol)
   Genes: STARD7 or STARD8 or STARD13 or STAR or STARD9 or STARD4 or STARD5 or STARD6 or STARD10
   Evidence: PMID 15897605 Closed in the default model.

5. MAR01926
   cholesterol-STAR -> cholesterol + STAR  (mitochondria)
   Evidence: PMID 16973755 Closed in the default model.

6. MAR01927, EC 1.14.13.-
   cholesterol + H+ + NADPH + O2 -> 22beta-hydroxycholesterol + H2O + NADP+  (mitochondria)
   Genes: COQ6 or CYP2E1 or CYP4V2
   Evidence: PMID 9578606, 3024157 Closed in the default model.

7. MAR01928, EC 1.14.15.16
   22beta-hydroxycholesterol + H+ + NADPH + O2 -> 20alpha,22beta dihydroxycholesterol + H2O + NADP+  (mitochondria)
   Genes: CYP11A1
   Evidence: PMID 3024157, 9578606 Closed in the default model.

8. MAR01929, EC 1.14.15.16
   20alpha,22beta dihydroxycholesterol + H+ + NADPH + O2 -> 2 H2O + isocaproic-aldehyde + NADP+ + pregnenolone  (mitochondria)
   Genes: CYP11A1
   Evidence: PMID 9578606, 3024157 Closed in the default model.

9. MAR07935, EC 1.14.15.6
   cholesterol + H+ + NADPH + 2 O2 -> 2 H2O + isocaproic-aldehyde + NADP+ + pregnenolone  (mitochondria)
   Genes: CYP11A1

10. Formation of 21-hydroxypregnenolone, EC 1.14.99.10
   H+ + NADPH + O2 + pregnenolone -> 21-hydroxypregnenolone + H2O + NADP+  (cytosol)
   Genes: CYP21A2 Closed in the default model.

11. Formation of 11-deoxycorticosterone, EC 1.1.1.145, 5.3.3.1
   21-hydroxypregnenolone + NAD+ -> 11-deoxycorticosterone + H+ + NADH  (cytosol)
   Genes: HSD3B1 or HSD3B2 Closed in the default model.

12. MAR01948, EC 1.14.99.10
   17alpha-hydroxypregnenolone + H+ + NADPH + O2 -> 17alpha,21-dihydroxypregnenolone + H2O + NADP+  (cytosol)
   Genes: CYP21A2 Closed in the default model.

13. MAR01949, EC 1.1.1.145, 5.3.3.1
   17alpha,21-dihydroxypregnenolone + NAD+ -> 11-deoxycortisol + H+ + NADH  (cytosol)
   Genes: HSD3B1 or HSD3B2 Closed in the default model.

14. MAR01990, EC 1.14.99.10
   cortisol + H2O + NADP+ -> 21-deoxycortisol + H+ + NADPH + O2  (cytosol)
   Genes: CYP21A2 Closed in the default model.

15. MAR01991, EC 1.14.99.9
   21-deoxycortisol + H2O + NADP+ -> 11beta-hydroxyprogesterone + H+ + NADPH + O2  (cytosol)
   Genes: CYP17A1 Closed in the default model.

16. MAR01992, EC 1.14.99.10
   11beta-hydroxyprogesterone + H+ + NADPH + O2 -> corticosterone + H2O + NADP+  (cytosol)
   Genes: CYP21A2

17. MAR02003, EC 1.1.1.213
   3alpha-hydroxy-5alpha-pregnan-20-one + NADP+ <-> 5alpha-pregnane-3,20-dione + H+ + NADPH  (cytosol)
   Genes: AKR1C2 or AKR1C1 or AKR1C3 or AKR1C4

18. MAR02002, EC 1.3.1.30
   5alpha-pregnane-3,20-dione + NADP+ <-> H+ + NADPH + progesterone  (cytosol)
   Genes: SRD5A3 or SRD5A1 or SRD5A2

19. MAR01993, EC 1.14.15.4
   H+ + NADPH + O2 + progesterone -> 11beta-hydroxyprogesterone + H2O + NADP+  (cytosol)
   Genes: CYP11B1 or CYP11B2

20. MAR02007, EC 1.14.99.10
   H+ + NADPH + O2 + progesterone -> 11-deoxycorticosterone + H2O + NADP+  (cytosol)
   Genes: CYP21A2
   Evidence: PMID 3487786, 3038528

21. MAR07976
   H+ + NADPH + progesterone -> 20alpha-hydroxy-4-pregnen-3-one + NADP+  (cytosol)
   Genes: AKR1C1

22. MAR10066
   20alpha-hydroxy-4-pregnen-3-one + NAD+ -> H+ + NADH + progesterone  (cytosol)
   Genes: AKR1C1
   Evidence: PMID 11013348, 6935192, 10557352, 8172618 Closed in the default model.

23. MAR02004, EC 1.1.1.50
   5alpha-pregnane-3,20-dione + H+ + NADH <-> allopregnanolone + NAD+  (cytosol)
   Genes: AKR1C4
   Evidence: PMID 12416991

24. MAR02005, EC 1.14.99.10
   allopregnanolone + H+ + NADH + O2 -> 21-hydroxyallopregnanolone + H2O + NAD+  (cytosol)
   Genes: CYP21A2
   Evidence: PMID 12376740

25. MAR02009, EC 1.14.15.4
   11-deoxycorticosterone + H+ + NADPH + O2 -> corticosterone + H2O + NADP+  (mitochondria)
   Genes: CYP11B1 or CYP11B2
   Evidence: PMID 2592361, 1741400 Closed in the default model.

26. MAR02010, EC 1.14.15.5
   corticosterone + H+ + NADPH + O2 -> 18-hydroxycorticosterone + H2O + NADP+  (mitochondria)
   Genes: CYP11B2
   Evidence: PMID 2592361, 2256920 Closed in the default model.

27. MAR02011, EC 1.14.15.5
   18-hydroxycorticosterone + H+ + NADPH + O2 -> aldosterone + 2 H2O + NADP+  (mitochondria)
   Genes: CYP11B2
   Evidence: PMID 2592361, 2256920 Closed in the default model.

28. MAR04766, EC 2.4.1.17
   bilirubin + 2 UDP-glucuronate -> bilirubin-bisglucuronoside + 2 UDP  (endoplasmic reticulum)
   Genes: UGT2B10 or UGT2A3 or UGT2B28 or UGT3A1 or UGT2B4 or UGT1A6 or UGT3A2 or UGT2B7 or UGT2A1 or UGT2B15 or UGT2B17 or UGT2B11 or UGT1A5 or UGT1A9 or UGT1A1 or UGT1A8 or UGT1A10 or UGT1A3 or UGT1A7 or UGT1A4
   Evidence: PMID 10575553, 12920162, 16399341 Closed in the default model.

29. MAR06795, EC 1.11.1.8
   2 3,5-diiodo-L-tyrosine + H2O2 -> dehydroalanine + 2 H2O + thyroxine  (cytosol)
   Genes: TPO Closed in the default model.

30. MAR06796, EC 1.11.1.8
   3,5-diiodo-L-tyrosine + 3-iodo-L-tyrosine + H2O2 -> dehydroalanine + 2 H2O + triiodothyronine  (cytosol)
   Genes: TPO Closed in the default model.

31. MAR07930, EC 5.3.3.1
   NAD+ + pregnenolone -> H+ + NADH + progesterone  (cytosol)
   Genes: HSD3B1 or HSD3B2 Closed in the default model.

32. MAR07934, EC 1.14.15.5
   11-deoxycorticosterone + H+ + NADPH + 2 O2 -> aldosterone + 2 H2O + NADP+  (mitochondria)
   Genes: CYP11B2

33. MAR07936, EC 1.14.99.9
   17alpha-hydroxypregnenolone + H+ + NADPH + 0.5 O2 -> acetaldehyde + dehydroepiandrosterone + H2O + NADP+  (endoplasmic reticulum)
   Genes: CYP17A1

34. MAR07954, EC 5.3.3.1
   dehydroepiandrosterone + NAD+ -> 4-androstene-3,17-dione + H+ + NADH  (endoplasmic reticulum)
   Genes: HSD3B1 or HSD3B2

35. MAR07940
   4-androstene-3,17-dione + NADPH + 2 O2 -> estrone + formate + 2 H2O + NADP+  (endoplasmic reticulum)
   Genes: CYP3A43 or CYP2D6 or CYP3A5 or CYP2C18 or CYP2E1 or CYP2J2 or CYP19A1 or CYP1B1 or CYP2C9 or CYP2C8 or CYP1A1 or CYP1A2 or CYP4B1 or CYP2U1 or CYP3A4 or CYP3A7 or CYP2S1 or CYP4F11 or CYP4Z1 or CYP4F12 or CYP4X1 or CYP4F8 or CYP2B6 or CYP2F1 or CYP2A13 or CYP2A7 or CYP2A6 or CYP3A7-CYP3A51P Closed in the default model.

36. MAR07962, EC 2.4.1.17
   estrone + UDP-glucuronate -> estrone-glucuronide + UDP  (endoplasmic reticulum)
   Genes: UGT1A1 or UGT1A8 or UGT1A10

37. MAR07968, EC 1.1.1.62, 1.1.1.64
   estrone + H+ + NADH -> estradiol-17beta + NAD+  (endoplasmic reticulum)
   Genes: HSD17B6 or HSD17B2 or HSD17B1 or HSD17B7 or HSD17B12 or HSD17B11 or HSD17B8 Closed in the default model.

38. MAR07648, EC 2.4.1.17
   estradiol-17beta + UDP-glucuronate -> estradiol-17beta 3-glucuronide + UDP  (endoplasmic reticulum)
   Genes: UGT2B10 or UGT2A3 or UGT2B28 or UGT3A1 or UGT2B4 or UGT1A6 or UGT3A2 or UGT2B7 or UGT2A1 or UGT2B15 or UGT2B17 or UGT2B11 or UGT1A5 or UGT1A9 or UGT1A1 or UGT1A8 or UGT1A10 or UGT1A3 or UGT1A7 or UGT1A4

39. ESTRr
   estradiol-17beta + H+ + NADPH + O2 -> estriol + H2O + NADP+  (endoplasmic reticulum) Closed in the default model.

40. MAR07984, EC 2.4.1.17
   estriol + UDP-glucuronate -> 16-glucuronide-estriol + UDP  (endoplasmic reticulum)
   Genes: UGT2B28 or UGT2B4 or UGT1A1 or UGT1A8 or UGT1A10

41. MAR02041, EC 1.1.1.62, 1.1.1.64
   estrone [endoplasmic reticulum] + H+ [cytosol] + NADPH [endoplasmic reticulum] -> estradiol-17beta [endoplasmic reticulum] + NADP+ [endoplasmic reticulum]
   Genes: HSD17B6 or HSD17B2 or HSD17B1 or HSD17B7 or HSD17B12 or HSD17B11 or HSD17B8
   Evidence: PMID 19027824 Closed in the default model.

42. Testicular 17-Beta-Hydroxysteroid Dehydrogenase, EC 1.1.1.62
   estrone + H+ + NADPH -> estradiol-17beta + NADP+  (endoplasmic reticulum)
   Genes: HSD17B7
   Evidence: PMID 12732193 Closed in the default model.

43. MAR07955, EC 1.1.1.239
   4-androstene-3,17-dione + H+ + NADH -> NAD+ + testosterone  (endoplasmic reticulum)
   Genes: HSD17B6 or HSD17B2 or HSD17B8 Closed in the default model.

44. MAR07941
   NADPH + 2 O2 + testosterone -> estradiol-17beta + formate + 2 H2O + NADP+  (endoplasmic reticulum)
   Genes: CYP3A43 or CYP2D6 or CYP3A5 or CYP2C18 or CYP2E1 or CYP2J2 or CYP19A1 or CYP1B1 or CYP2C9 or CYP2C8 or CYP1A1 or CYP1A2 or CYP4B1 or CYP2U1 or CYP3A4 or CYP3A7 or CYP2S1 or CYP4F11 or CYP4Z1 or CYP4F12 or CYP4X1 or CYP4F8 or CYP2B6 or CYP2F1 or CYP2A13 or CYP2A7 or CYP2A6 or CYP3A7-CYP3A51P Closed in the default model.

45. MAR07957, EC 1.14.14.1
   H+ + NADPH + O2 + testosterone -> 19-hydroxytestosterone + H2O + NADP+  (endoplasmic reticulum)
   Genes: CYP3A43 or CYP2D6 or CYP3A5 or CYP2C18 or CYP2E1 or CYP2J2 or CYP19A1 or CYP1B1 or CYP2C9 or CYP2C8 or CYP1A1 or CYP1A2 or CYP4B1 or CYP2U1 or CYP3A4 or CYP3A7 or CYP2C19 or CYP2S1 or CYP4F11 or CYP4Z1 or CYP4F12 or CYP4X1 or CYP4F8 or CYP2B6 or CYP2F1 or CYP2A13 or CYP2A7 or CYP2A6 or CYP3A7-CYP3A51P Closed in the default model.

46. MAR07958, EC 1.14.14.1
   H+ + NADPH + O2 + testosterone -> 6beta-hydroxytestosterone + H2O + NADP+  (endoplasmic reticulum)
   Genes: CYP3A7 or CYP3A7-CYP3A51P Closed in the default model.

47. MAR07959, EC 2.4.1.17
   testosterone + UDP-glucuronate -> testosterone glucuronide + UDP  (endoplasmic reticulum)
   Genes: UGT2B28 or UGT2B7 or UGT2B17 or UGT1A1 or UGT1A8 or UGT1A10

48. MAR07939, EC 5.3.3.1
   17alpha-hydroxypregnenolone + NAD+ -> 17alpha-hydroxyprogesterone + H+ + NADH  (endoplasmic reticulum)
   Genes: HSD3B1 or HSD3B2 Closed in the default model.

49. MAR07928, EC 1.14.99.10
   17alpha-hydroxyprogesterone + H+ + NADPH + O2 -> 11-deoxycortisol + H2O + NADP+  (endoplasmic reticulum)
   Genes: CYP21A2 Closed in the default model.

50. MAR07938, EC 1.14.99.9
   17alpha-hydroxyprogesterone + H+ + NADPH + 0.5 O2 -> 4-androstene-3,17-dione + acetaldehyde + H2O + NADP+  (endoplasmic reticulum)
   Genes: CYP17A1 Closed in the default model.

51. MAR07942, EC 1.1.1.146
   cortisone + H+ + NADPH <-> cortisol + NADP+  (endoplasmic reticulum)
   Genes: HSD11B1

52. MAR07943, EC 1.1.1.-
   cortisone + H+ + NADH <-> cortisol + NAD+  (endoplasmic reticulum)
   Genes: HSD11B2

53. RE2768R, EC 2.3.1.65
   cortisol + H+ + NADPH -> 11beta-hydroxyandrost-4-ene-3,17-dione + acetaldehyde + H2O + NADP+  (endoplasmic reticulum)
   Genes: CYP17A1
   Evidence: PMID 10049998

54. MAR07945, EC 3.1.6.2
   estrone 3-sulfate + H2O -> estrone + H+ + sulfate  (endoplasmic reticulum)
   Genes: STS Closed in the default model.

55. MAR07948, EC 3.1.6.2
   H2O + pregnenolone sulfate -> H+ + pregnenolone + sulfate  (endoplasmic reticulum)
   Genes: STS Closed in the default model.

56. MAR07931, EC 5.3.3.1
   NAD+ + pregnenolone -> H+ + NADH + progesterone  (endoplasmic reticulum)
   Genes: HSD3B1 or HSD3B2 Closed in the default model.

57. MAR07932, EC 1.14.99.10
   H+ + NADPH + O2 + progesterone -> 11-deoxycorticosterone + H2O + NADP+  (endoplasmic reticulum)
   Genes: CYP21A2 Closed in the default model.

58. MAR07937, EC 1.14.99.9
   H+ + NADPH + O2 + progesterone -> 17alpha-hydroxyprogesterone + H2O + NADP+  (endoplasmic reticulum)
   Genes: CYP17A1 Closed in the default model.

59. MAR07950, EC 3.1.6.2
   cholesterol-sulfate + H2O -> cholesterol + H+ + sulfate  (endoplasmic reticulum)
   Genes: STS Closed in the default model.

60. MAR07952, EC 3.1.6.2
   dehydroepiandrosterone sulfate + H2O -> dehydroepiandrosterone + H+ + sulfate  (endoplasmic reticulum)
   Genes: STS Closed in the default model.

61. MAR07965, EC 2.4.1.17
   androsterone + UDP-glucuronate -> androsterone-glucuronide + UDP  (endoplasmic reticulum)
   Genes: UGT2B28 or UGT2B7 or UGT2B17 or UGT1A1 or UGT1A8 or UGT1A10

62. MAR07970, EC 1.1.1.270
   androsterone + H+ + NADPH + 1.5 O2 -> 16alpha-hydroxydehydroepiandrosterone + 2 H2O + NADP+  (endoplasmic reticulum)
   Genes: HSD17B7 Closed in the default model.

63. MAR07971, EC 5.3.3.1
   16alpha-hydroxydehydroepiandrosterone + H+ + NADH -> 5alpha-androstane-3,17-dione + H2O + NAD+  (endoplasmic reticulum)
   Genes: HSD3B1 or HSD3B2 Closed in the default model.

64. MAR07972, EC 5.3.3.1
   16alpha-hydroxydehydroepiandrosterone + H+ + NADPH -> 5alpha-androstane-3,17-dione + H2O + NADP+  (endoplasmic reticulum)
   Genes: HSD3B1 or HSD3B2 Closed in the default model.

65. MAR07973, EC 5.3.3.1
   17alpha-hydroxypregnenolone + NAD+ -> 17alpha-hydroxyprogesterone + H+ + NADH  (cytosol)
   Genes: HSD3B1 or HSD3B2 Closed in the default model.

66. MAR01989, EC 1.14.15.4
   17alpha-hydroxyprogesterone + H+ + NADPH + O2 -> 21-deoxycortisol + H2O + NADP+  (cytosol)
   Genes: CYP11B1 or CYP11B2 Closed in the default model.

67. MAR07974, EC 2.8.2.14
   5-alpha-dihydrotestosterone + PAPS -> 5alpha-dihydrotestosterone-sulfate + H+ + PAP  (cytosol)
   Genes: SULT2A1 Closed in the default model.

68. MAR07978, EC 2.8.2.14
   PAPS + testosterone -> H+ + PAP + testosterone sulfate  (cytosol)
   Genes: SULT2A1 Closed in the default model.

69. MAR07980, EC 2.4.1.17
   etiocholanolone + UDP-glucuronate -> etiocholan-3alpha-ol-17-one 3-glucuronide + UDP  (endoplasmic reticulum)
   Genes: UGT1A1 or UGT1A8 or UGT1A10

70. MAR07987, EC 2.4.1.17
   5-alpha-dihydrotestosterone + UDP-glucuronate -> 5alpha-dihydrotestosterone-glucuronide + UDP  (endoplasmic reticulum)
   Genes: UGT2B28 or UGT2B4 or UGT1A1 or UGT1A8 or UGT1A10

71. UDP-Glucuronosyltransferase 1-10 Precursor, Microsomal, EC 2.4.1.17
   bilirubin + UDP-glucuronate <-> bilirubin-monoglucuronoside + UDP  (endoplasmic reticulum)
   Genes: UGT1A8
   Evidence: PMID 7945246

72. Hydroxylation of Androst-4-Ene-3, 17-Dione, EC 1.14.14.1
   4-androstene-3,17-dione + H+ + NADPH + O2 -> H2O + NADP+ + 19-Hydroxyandrost-4-Ene-3,17-Dione  (cytosol)
   Genes: CYP2D6
   Evidence: PMID 21962087

73. ESTR2r, EC 6.2.1.2
   16alpha-hydroxyestrone + H+ + NADH -> estriol + NAD+  (endoplasmic reticulum) Closed in the default model.

Subsystem: Steroid metabolism